Model Exported from COBRA Toolbox (emilpaulitz/PCM): Arginine and proline metabolism
Organism: an organism or community that the file does not name
43 reactions and 22 genes.

reaction | equation | compartment | EC | gene rule | PMID
CBPS_h: CBP synthase | H2O, water + 2 Adenosine 5-triphosphate + Glutamine + Bicarbonate + 3.20594 prot_G00370 + 1.25706 prot_G00704 → 2 Adenosine 5-diphosphate + Orthophosphate + Glutamate + 2 H+, proton + Carbamoyl phosphate | chloroplast | 6.3.5.5 | ATBur_0_1G36520 and ATBur_0_3G36790 | -
R02649_REV: ATP:N-acetyl-L-glutamate 5-phosphotransferase (reversible) | Adenosine 5-diphosphate + N-Acetyl-L-glutamate 5-phosphate + 0.0445348 prot_G00772 → Adenosine 5-triphosphate + H+, proton + N-Acetyl-L-glutamate | chloroplast | 2.7.2.8 | ATBur_0_3G52600 | -
R00149: carbon-dioxide:ammonia ligase (ADP-forming,carbamate-phosphorylating) | H2O, water + 2 Adenosine 5-triphosphate + CO2, carbon dioxide + Ammonia + 6.30003 prot_Q42601 → 2 Adenosine 5-diphosphate + Orthophosphate + 3 H+, proton + Carbamoyl phosphate | chloroplast | 6.3.4.16 | At1g29900 | -
R00243_REV: L-glutamate:NAD+ oxidoreductase (deaminating) (reversible) | NADH + alpha-Ketoglutarate, 2-Oxoglutarate + H+, proton + Ammonia + 0.168154 prot_Q9LV03 → H2O, water + Glutamate + NAD+ | chloroplast | 1.4.1.14, 1.4.1.2, 1.4.1.3 | At5g53460 | -
R00243: L-glutamate:NAD+ oxidoreductase (deaminating) | H2O, water + Glutamate + NAD+ + 0.414779 prot_Q9LV03 → NADH + alpha-Ketoglutarate, 2-Oxoglutarate + H+, proton + Ammonia | chloroplast | 1.4.1.14, 1.4.1.2, 1.4.1.3 | At5g53460 | -
R00248_REV: L-glutamate:NADP+ oxidoreductase (deaminating) (reversible) | NADPH + alpha-Ketoglutarate, 2-Oxoglutarate + H+, proton + Ammonia + 0.44804 prot_standard → H2O, water + NADP+ + Glutamate | chloroplast | 1.4.1.13, 1.4.1.3, 1.4.1.4 | - | -
R00248: L-glutamate:NADP+ oxidoreductase (deaminating) | H2O, water + NADP+ + Glutamate + 0.44804 prot_standard → NADPH + alpha-Ketoglutarate, 2-Oxoglutarate + H+, proton + Ammonia | chloroplast | 1.4.1.13, 1.4.1.3, 1.4.1.4 | - | -
R00355_EXP_1: L-Aspartate:2-oxoglutarate aminotransferase | alpha-Ketoglutarate, 2-Oxoglutarate + Aspartate + 0.0205236 prot_G00480 → Glutamate + Oxaloacetate | chloroplast | 2.6.1.1 | ATBur_0_2G21850 | -
R00259_EXP_1: acetyl-CoA:L-glutamate N-acetyltransferase | [FA0705] CoA 2:0 [Acetyl coenzyme A] + Glutamate + H+, proton + 23.9241 prot_Q84JF4 → N-Acetyl-L-glutamate + CoA | chloroplast | 2.3.1.1 | At2g22910 | -
R00259_REV_EXP_1: acetyl-CoA:L-glutamate N-acetyltransferase (reversible) | N-Acetyl-L-glutamate + CoA + 23.9241 prot_Q84JF4 → [FA0705] CoA 2:0 [Acetyl coenzyme A] + Glutamate + H+, proton | chloroplast | 2.3.1.1 | At2g22910 | -
R00259_EXP_2: acetyl-CoA:L-glutamate N-acetyltransferase | [FA0705] CoA 2:0 [Acetyl coenzyme A] + Glutamate + H+, proton + 17.3483 prot_Q9ZUR7 → N-Acetyl-L-glutamate + CoA | chloroplast | 2.3.1.1 | At2g37500 | -
R00259_REV_EXP_2: acetyl-CoA:L-glutamate N-acetyltransferase (reversible) | N-Acetyl-L-glutamate + CoA + 17.3483 prot_Q9ZUR7 → [FA0705] CoA 2:0 [Acetyl coenzyme A] + Glutamate + H+, proton | chloroplast | 2.3.1.1 | At2g37500 | -
R00259_EXP_3: acetyl-CoA:L-glutamate N-acetyltransferase | [FA0705] CoA 2:0 [Acetyl coenzyme A] + Glutamate + H+, proton + 24.0011 prot_B5X4Z4 → N-Acetyl-L-glutamate + CoA | chloroplast | 2.3.1.1 | At4g37670 | -
R00259_REV_EXP_3: acetyl-CoA:L-glutamate N-acetyltransferase (reversible) | N-Acetyl-L-glutamate + CoA + 24.0011 prot_B5X4Z4 → [FA0705] CoA 2:0 [Acetyl coenzyme A] + Glutamate + H+, proton | chloroplast | 2.3.1.1 | At4g37670 | -
R00355_REV_EXP_1: L-Aspartate:2-oxoglutarate aminotransferase (reversible) | Glutamate + Oxaloacetate + 0.0205236 prot_G00480 → alpha-Ketoglutarate, 2-Oxoglutarate + Aspartate | chloroplast | 2.6.1.1 | ATBur_0_2G21850 | -
R00355_EXP_2: L-Aspartate:2-oxoglutarate aminotransferase | alpha-Ketoglutarate, 2-Oxoglutarate + Aspartate + 0.0206243 prot_G01115 → Glutamate + Oxaloacetate | chloroplast | 2.6.1.1 | ATBur_0_4G39080 | -
R00355_REV_EXP_2: L-Aspartate:2-oxoglutarate aminotransferase (reversible) | Glutamate + Oxaloacetate + 0.0206243 prot_G01115 → alpha-Ketoglutarate, 2-Oxoglutarate + Aspartate | chloroplast | 2.6.1.1 | ATBur_0_4G39080 | -
R00667: L-ornithine:2-oxo-acid aminotransferase | alpha-Ketoglutarate, 2-Oxoglutarate + L-Ornithine + H+, proton + 0.44804 prot_standard → Glutamate + L-glutamic | chloroplast | 2.6.1.13 | - | -
R00667_REV: L-ornithine:2-oxo-acid aminotransferase (reversible) | Glutamate + L-glutamic + 0.44804 prot_standard → alpha-Ketoglutarate, 2-Oxoglutarate + L-Ornithine + H+, proton | chloroplast | 2.6.1.13 | - | -
R02283: N2-Acetyl-L-ornithine:2-oxoglutarate aminotransferase | alpha-Ketoglutarate, 2-Oxoglutarate + H+, proton + N-Acetylornithine + 7.27222 prot_G00067 → Glutamate + N-Acetyl-L-glutamate 5-semialdehyde | chloroplast | 2.6.1.11 | ATBur_0_1G72450 | -
R02283_REV: N2-Acetyl-L-ornithine:2-oxoglutarate aminotransferase (reversible) | Glutamate + N-Acetyl-L-glutamate 5-semialdehyde + 7.27222 prot_G00067 → alpha-Ketoglutarate, 2-Oxoglutarate + H+, proton + N-Acetylornithine | chloroplast | 2.6.1.11 | ATBur_0_1G72450 | -
R01086_REV: 2-(Nomega-L-arginino)succinate arginine-lyase (fumarate-forming) (reversible) | L-Arginine + 2 H+, proton + Fumarate + 0.00456731 prot_G01333 → N-(L-Arginino)succinate | chloroplast | 4.3.2.1 | ATBur_0_5G19250 | -
R01086: 2-(Nomega-L-arginino)succinate arginine-lyase (fumarate-forming) | N-(L-Arginino)succinate + 0.00456731 prot_G01333 → L-Arginine + 2 H+, proton + Fumarate | chloroplast | 4.3.2.1 | ATBur_0_5G19250 | -
R00551: L-arginine amidinohydrolase | H2O, water + L-Arginine + 0.00931979 prot_Q9ZPF5 → L-Ornithine + Urea | chloroplast | 3.5.3.1 | At4g08870 | -
R00551_REV: L-arginine amidinohydrolase (reversible) | L-Ornithine + Urea + 0.00931979 prot_Q9ZPF5 → H2O, water + L-Arginine | chloroplast | 3.5.3.1 | At4g08870 | -
R00256_EXP_1: L-glutamine amidohydrolase | H2O, water + Glutamine + 2.95477 prot_G00455 → Glutamate + Ammonia | chloroplast | 1.4.7.1, 2.6.1.85, 6.3.4.2, 6.3.5.5 | ATBur_0_2G27980 | -
R00256_EXP_2: L-glutamine amidohydrolase | H2O, water + Glutamine + 5.08203 prot_G00454 → Glutamate + Ammonia | chloroplast | 1.4.7.1, 2.6.1.85, 6.3.4.2, 6.3.5.5 | ATBur_0_2G39900 | -
R00256_EXP_3: L-glutamine amidohydrolase | H2O, water + Glutamine + 5.05501 prot_G01238 → Glutamate + Ammonia | chloroplast | 1.4.7.1, 2.6.1.85, 6.3.4.2, 6.3.5.5 | ATBur_0_5G13080 | -
R00256_EXP_4: L-glutamine amidohydrolase | H2O, water + Glutamine + 6.92661 prot_G01503 → Glutamate + Ammonia | chloroplast | 1.4.7.1, 2.6.1.85, 6.3.4.2, 6.3.5.5 | ATBur_0_5G52300 | -
R00669: N2-acetyl-L-ornithine amidohydrolase | H2O, water + N-Acetylornithine + 0.44804 prot_standard → Acetate + L-Ornithine + H+, proton | chloroplast | 3.5.1.14, 3.5.1.16 | - | -
R01398: Carbamoyl-phosphate:L-ornithine carbamoyltransferase | L-Ornithine + Carbamoyl phosphate + 0.0126741 prot_G00207 → Orthophosphate + L-Citrulline | chloroplast | 2.1.3.3 | ATBur_0_1G67400 | -
R01398_REV: Carbamoyl-phosphate:L-ornithine carbamoyltransferase (reversible) | Orthophosphate + L-Citrulline + 0.105617 prot_G00207 → L-Ornithine + Carbamoyl phosphate | chloroplast | 2.1.3.3 | ATBur_0_1G67400 | -
R01954: L-Citrulline:L-aspartate ligase (AMP-forming) | Adenosine 5-triphosphate + Aspartate + L-Citrulline + 0.723346 prot_G00979 → Adenosine 5-monophosphate + Diphosphate, Pyrophosphate + N-(L-Arginino)succinate | chloroplast | 6.3.4.5 | ATBur_0_4G31930 | -
R01248_REV: L-proline:NAD+ 5-oxidoreductase (reversible) | NADH + 2 H+, proton + (S)-1-pyrroline-5-carboxylate + 0.44804 prot_standard → L-Proline + NAD+ | chloroplast | 1.5.1.2 | - | -
R01248: L-proline:NAD+ 5-oxidoreductase | L-Proline + NAD+ + 0.44804 prot_standard → NADH + 2 H+, proton + (S)-1-pyrroline-5-carboxylate | chloroplast | 1.5.1.2 | - | -
R02649: ATP:N-acetyl-L-glutamate 5-phosphotransferase | Adenosine 5-triphosphate + H+, proton + N-Acetyl-L-glutamate + 0.0445348 prot_G00772 → Adenosine 5-diphosphate + N-Acetyl-L-glutamate 5-phosphate | chloroplast | 2.7.2.8 | ATBur_0_3G52600 | -
R03443_REV: N-acetyl-L-glutamate-5-semialdehyde:NADP+ 5-oxidoreductase (phosphrylating) (reversible) | NADPH + N-Acetyl-L-glutamate 5-phosphate + 6.93603 prot_G00518 → NADP+ + Orthophosphate + H+, proton + N-Acetyl-L-glutamate 5-semialdehyde | chloroplast | 1.2.1.38 | ATBur_0_2G19660 | -
R03314_REV: (spontaneous) (reversible) | H2O, water + H+, proton + (S)-1-pyrroline-5-carboxylate → L-glutamic | chloroplast | - | - | -
R03314: (spontaneous) | L-glutamic → H2O, water + H+, proton + (S)-1-pyrroline-5-carboxylate | chloroplast | - | - | -
R01157: agmatine amidinohydrolase | H2O, water + Agmatine + 3.51667 prot_Q9ZPF5 → Urea + Putrescine | chloroplast | 3.5.3.11 | At4g08870 | -
R03443: N-acetyl-L-glutamate-5-semialdehyde:NADP+ 5-oxidoreductase (phosphrylating) | NADP+ + Orthophosphate + H+, proton + N-Acetyl-L-glutamate 5-semialdehyde + 6.93603 prot_G00518 → NADPH + N-Acetyl-L-glutamate 5-phosphate | chloroplast | 1.2.1.38 | ATBur_0_2G19660 | -
R00566_EXP_1: L-arginine carboxy-lyase (agmatine-forming) | L-Arginine + 1.92361 prot_Q9SI64 → Agmatine + CO2, carbon dioxide | chloroplast | 4.1.1.19 | At2g16500 | -
R00566_EXP_2: L-arginine carboxy-lyase (agmatine-forming) | L-Arginine + 1.94997 prot_O23141 → Agmatine + CO2, carbon dioxide | chloroplast | 4.1.1.19 | At4g34710 | -

Genes: ATBur_0_1G36520, ATBur_0_3G36790, At1g29900, At5g53460, ATBur_0_2G27980, ATBur_0_2G39900, ATBur_0_5G13080, ATBur_0_5G52300, At2g22910, At2g37500, At4g37670, ATBur_0_2G21850, ATBur_0_4G39080, At4g08870, At2g16500, At4g34710, ATBur_0_5G19250, ATBur_0_1G67400, ATBur_0_4G31930, ATBur_0_1G72450, ATBur_0_3G52600, ATBur_0_2G19660